One subsystem of 1358.0 (lanl/friendlyNets), a genome-scale metabolic model of Lactococcus lactis: 9 reactions and 8 genes.
The model file names no subsystems; reactions are grouped by the subsystem or pathway that their identifiers have in BiGG, VMH, KEGG or MetaCyc, so a group may be only a fragment of its pathway.

- Maltose + H2O → 2 D-Glucose in the cytosol. maltose glucohydrolase (EC 3.2.1.20), encoded by WP_129881021.1.
- Maltose + Maltotetraose ⇌ D-Glucose + Maltopentaose in the cytosol. Amylomaltase (maltotetraose) (EC 2.4.1.25, 2.4.1.8, 3.2.1.20), encoded by WP_129881493.1.
- TRHL + Phosphate ⇌ beta-D-Glucose 1-phosphate + D-Glucose in the cytosol. alpha,alpha-Trehalose:orthophosphate beta-D-glucosyltransferase (EC 2.4.1.64), encoded by WP_129881020.1.
- Phosphate + Maltose ⇌ D-Glucose + beta-D-Glucose 1-phosphate in the cytosol. Maltose:phosphate 1-beta-D-glucosyltransferase (EC 2.4.1.8), encoded by WP_003129635.1 or WP_129881020.1.
- Maltose + Maltopentaose ⇌ Maltohexaose + D-Glucose in the cytosol. Amylomaltase (maltopentaose) (EC 2.4.1.25, 2.4.1.8, 3.2.1.20), encoded by WP_129881493.1.
- Amylotriose + Maltose ⇌ D-Glucose + Maltotetraose in the cytosol. Amylomaltase (maltotriose) (EC 2.4.1.25, 2.4.1.8, 3.2.1.20), encoded by WP_129881493.1.
- beta-D-Glucose 1-phosphate ⇌ beta-D-Glucose 6-phosphate in the cytosol. beta-D-Glucose 1-phosphate 1,6-phosphomutase (EC 5.4.2.6), encoded by WP_012897250.1.
- ATP + Glucose-1-phosphate → ADPglucose + PPi in the cytosol. ATP:alpha-D-glucose-1-phosphate adenylyltransferase (EC 2.7.7.27), encoded by WP_012897406.1 and WP_014570453.1.
- CELB + H2O → 2 D-Glucose in the cytosol. cellobiose glucohydrolase (EC 3.2.1.21, 3.2.1.74), encoded by WP_129880912.1.

Genes: WP_129881021.1, WP_129881493.1, WP_012897406.1, WP_014570453.1, WP_129881020.1, WP_003129635.1, WP_012897250.1, WP_129880912.1

Subsystem: Starch and sucrose metabolism